Mycoplasmoidaceae_MAG_02__testmultiplegenomes_RAST_fbamodel_SEED_model (TheMEMOLab/SalmonMicrobialGenomeAtlas_SMGA): Cysteine and methionine metabolism
Organism: an organism or community that the file does not name
3 reactions and 4 genes.
The model file names no subsystems; reactions are grouped by the subsystem or pathway that their identifiers have in BiGG, VMH, KEGG or MetaCyc, so a group may be only a fragment of its pathway.

1. Methylthioadenosine methylthioribohydrolase, EC 3.2.2.16, 3.2.2.9
   H2O + 5-Methylthioadenosine ⇌ Adenine + 5-Methylthio-D-ribose  (cytosol_0)
   Genes: (Mycoplasmoidaceae_MAG_02__testmultiplegenomes.RAST.CDS.606 or Mycoplasmoidaceae_MAG_02__testmultiplegenomes.RAST.CDS.270) and (Mycoplasmoidaceae_MAG_02__testmultiplegenomes.RAST.CDS.270 or Mycoplasmoidaceae_MAG_02__testmultiplegenomes.RAST.CDS.606)

2. S-Adenosyl-L-homocysteine homocysteinylribohydrolase, EC 3.2.2.9
   H2O + S-Adenosyl-homocysteine ⇌ Adenine + S-Ribosylhomocysteine  (cytosol_0)
   Genes: Mycoplasmoidaceae_MAG_02__testmultiplegenomes.RAST.CDS.606 or Mycoplasmoidaceae_MAG_02__testmultiplegenomes.RAST.CDS.270

3. ATP L methionine S adenosyltransferase, EC 2.5.1.6
   H2O + ATP + L-Methionine → Phosphate + PPi + S-Adenosyl-L-methionine + H+  (cytosol_0)
   Genes: Mycoplasmoidaceae_MAG_02__testmultiplegenomes.RAST.CDS.236 or Mycoplasmoidaceae_MAG_02__testmultiplegenomes.RAST.CDS.235